v4.1.2 (Halion1/dFBA-Y.lipo): Transport, ER membrane to lipid particle
Organism: Yarrowia lipolytica
6 reactions.

- triglyceride [endoplasmic reticulum membrane] ⇌ triglyceride [lipid particle]. TAG transport, ER membrane-lipid particle, no gene assigned. Collapsed lipid metabolism
- phosphatidylcholine [endoplasmic reticulum membrane] ⇌ phosphatidylcholine [lipid particle]. phosphatidylcholine transport, ER membrane-lipid particle, no gene assigned. Collapsed lipid metabolism
- phosphatidylethanolamine [endoplasmic reticulum membrane] ⇌ phosphatidylethanolamine [lipid particle]. phosphatidylethanolamine transport, ER membrane-lipid particle, no gene assigned. Collapsed lipid metabolism
- 1-acylglycerophosphocholine [endoplasmic reticulum membrane] ⇌ 1-acylglycerophosphocholine [lipid particle]. 1-acylglycerophosphocholine transport, ER membrane-lipid particle, no gene assigned. Collapsed lipid metabolism
- 1-acylglycerophosphoethanolamine [endoplasmic reticulum membrane] ⇌ 1-acylglycerophosphoethanolamine [lipid particle]. 1-acylglycerophosphoethanolamine transport, ER membrane-lipid particle, no gene assigned. Collapsed lipid metabolism
- phosphatidate [lipid particle] ⇌ phosphatidate [endoplasmic reticulum membrane]. phosphatidate transport, lipid particle-ER membrane, no gene assigned. Collapsed lipid metabolism